Folate biosynthesis in Chlamydia trachomatis L2b/LST
Subsystem of Path2Models BMID000000142088, a genome-scale metabolic model of Chlamydia trachomatis L2b/LST. It holds 13 reactions and 6 genes.
The model assigns no subsystems; reactions are grouped by the KEGG pathway of their KEGG reaction, so a group may be only a fragment of its pathway. Arrows are two-way because the pipeline did not curate directions.

1. dihydrofolate:NAD+ oxidoreductase (MNXR14999_i), EC 1.5.1.3
   H(+) + NADH(2-) + folate <=> dihydrofolate(2-) + NAD(+)  (intracellular)
   Genes: L2BLST_00642

2. 5,6,7,8-tetrahydrofolate:NAD+ oxidoreductase (MNXR14705_i), EC 1.5.1.3
   H(+) + NADH(2-) + dihydrofolate(2-) <=> (6S)-5,6,7,8-tetrahydrofolate + NAD(+)  (intracellular)
   Genes: L2BLST_00642

3. 5,6,7,8-tetrahydrofolate:NAD+ oxidoreductase (MNXR14706_i), EC 1.5.1.3
   2 H(+) + 2 NADH(2-) + folate <=> (6S)-5,6,7,8-tetrahydrofolate + 2 NAD(+)  (intracellular)
   Genes: L2BLST_00642

4. 5,6,7,8-tetrahydrofolate:NADP+ oxidoreductase (MNXR1561_i), EC 1.5.1.3
   H(+) + dihydrofolate(2-) + NADPH <=> NADP(+) + (6S)-5,6,7,8-tetrahydrofolate  (intracellular)
   Genes: L2BLST_00642 or MetaCyc_GJU4_645_MONOMER

5. dihydrofolate:NADP+ oxidoreductase (MNXR2269_i), EC 1.5.1.3
   H(+) + NADPH + folate <=> dihydrofolate(2-) + NADP(+)  (intracellular)
   Genes: L2BLST_00642

6. 7,8-dihydropteroate:L-glutamate ligase (ADP-forming) (MNXR32670_i), EC 6.3.2.12, 6.3.2.17
   H(+) + dihydrofolate(2-) + ADP + phosphate <=> ATP + L-glutamate + 7,8-dihydropteroate  (intracellular)

7. 2-amino-4-hydroxy-6-hydroxymethyl-7,8-dihydropteridine-diphosphate:4-aminobenzoate 2-amino-4-hydroxydihydropteridine-6-methenyltransferase (MNXR55231_i), EC 2.5.1.15
   2-Amino-4-hydroxy-6-hydroxymethyl-7,8-dihydropteridine diphosphate + 4-aminobenzoate <=> diphosphate(3-) + 7,8-dihydropteroate  (intracellular)
   Genes: L2BLST_00643

8. 2-amino-4-hydroxy-6-hydroxymethyl-7,8-dihydropteridine:4-aminobenzoate 2-amino-4-hydroxydihydropteridine-6-methenyltransferase (MNXR1587_i), EC 2.5.1.15
   H2O + 7,8-dihydropteroate <=> 4-aminobenzoate + 2-amino-6-(hydroxymethyl)-7,8-dihydropteridin-4-ol  (intracellular)
   Genes: L2BLST_00643

9. ATP:2-amino-4-hydroxy-6-hydroxymethyl-7,8-dihydropteridine 6'-pyrophosphotransferase (MNXR55638_i), EC 2.7.6.3
   H(+) + 2-Amino-4-hydroxy-6-hydroxymethyl-7,8-dihydropteridine diphosphate + AMP <=> ATP + 2-amino-6-(hydroxymethyl)-7,8-dihydropteridin-4-ol  (intracellular)
   Genes: L2BLST_00643 or MetaCyc_GJU4_646_MONOMER

10. 2-amino-4-hydroxy-6-(D-erythro-1,2,3-trihydroxypropyl)-7,8-dihydropteridine glycolaldehyde-lyase (MNXR1567_i), EC 4.1.2.25
   7,8-dihydroneopterin <=> glycolaldehyde + 2-amino-6-(hydroxymethyl)-7,8-dihydropteridin-4-ol  (intracellular)
   Genes: L2BLST_00644 or MetaCyc_GJU4_647_MONOMER

11. R04638 (MNXR1717_i), EC 3.6.1.-, 3.6.1.n4
   H2O + 7,8-dihydroneopterin 3'-triphosphate(4-) <=> H(+) + diphosphate(3-) + 7,8-dihydroneopterin 3'-phosphate(2-)  (intracellular)

12. R04621 (MNXR1716_i), EC 3.6.1.-
   phosphate + 7,8-dihydroneopterin <=> 7,8-dihydroneopterin 3'-phosphate(2-) + H2O  (intracellular)

13. 5,6,7,8-tetrahydrofolate:NADP+ oxidoreductase (MNXR14707_i), EC 1.5.1.3
   2 H(+) + 2 NADPH + folate <=> 2 NADP(+) + (6S)-5,6,7,8-tetrahydrofolate  (intracellular)
   Genes: L2BLST_00642

Genes: L2BLST_00642, MetaCyc_GJU4_645_MONOMER, L2BLST_00643, MetaCyc_GJU4_646_MONOMER, L2BLST_00644, MetaCyc_GJU4_647_MONOMER